Pathway: Pentose phosphate pathway - Picosynechococcus sp. PCC 7003
KEGG pathway syl00030
Organism: Picosynechococcus sp. PCC 7003 (Prokaryotes > Bacteria > Cyanobacteriota > Picosynechococcus)
The steps and any description are KEGG's general ones. This genome's genes are matched to them by orthology.
Class: Metabolism > Carbohydrate metabolism

Pentose phosphate pathway (Pentose phosphate cycle) (module M00004, complete in this genome)
1. beta-D-Glucose 6-phosphate => D-Glucono-1,5-lactone 6-phosphate. beta-D-Glucose 6-phosphate + NADP+ <=> D-Glucono-1,5-lactone 6-phosphate + NADPH + H+ (R02736, EC 1.1.1.363, 1.1.1.49). Catalysed by glucose-6-phosphate 1-dehydrogenase: AWQ21_07415. Alternatively: beta-D-Glucose 6-phosphate + NAD+ <=> D-Glucono-1,5-lactone 6-phosphate + NADH + H+ (R10907, EC 1.1.1.363). Catalysed by glucose-6-phosphate 1-dehydrogenase: AWQ21_07415.
2. D-Glucono-1,5-lactone 6-phosphate => 6-Phospho-D-gluconate. D-Glucono-1,5-lactone 6-phosphate + H2O <=> 6-Phospho-D-gluconate (R02035, EC 3.1.1.31). Catalysed by 6-phosphogluconolactonase: AWQ21_04985.
3. 6-Phospho-D-gluconate => D-Ribulose 5-phosphate. 6-Phospho-D-gluconate + NADP+ <=> D-Ribulose 5-phosphate + CO2 + NADPH + H+ (R01528, EC 1.1.1.44). Catalysed by 6-phosphogluconate dehydrogenase: AWQ21_01135. Alternatively: 6-Phospho-D-gluconate + NAD+ <=> D-Ribulose 5-phosphate + CO2 + NADH + H+ (R10221, EC 1.1.1.343). Catalysed by 6-phosphogluconate dehydrogenase: AWQ21_01135.
4. D-Ribulose 5-phosphate <=> D-Xylulose 5-phosphate (R01529, EC 5.1.3.1). Catalysed by ribulose-phosphate 3-epimerase: AWQ21_01655.
5. From the product of step 3: D-Ribulose 5-phosphate <=> D-Ribose 5-phosphate. D-Ribose 5-phosphate <=> D-Ribulose 5-phosphate (R01056, EC 5.3.1.6). Catalysed by ribose 5-phosphate isomerase A: AWQ21_06315.
6. D-Ribose 5-phosphate + D-Xylulose 5-phosphate <=> Sedoheptulose 7-phosphate + D-Glyceraldehyde 3-phosphate. Sedoheptulose 7-phosphate + D-Glyceraldehyde 3-phosphate <=> D-Ribose 5-phosphate + D-Xylulose 5-phosphate (R01641, EC 2.2.1.1). Catalysed by transketolase: AWQ21_04495.
7. Sedoheptulose 7-phosphate + D-Glyceraldehyde 3-phosphate <=> D-Erythrose 4-phosphate + D-Fructose 6-phosphate (R08575, EC 2.2.1.2). Catalysed by transaldolase: AWQ21_07420, AWQ21_11685.
8. D-Erythrose 4-phosphate + D-Xylulose 5-phosphate <=> D-Fructose 6-phosphate + D-Glyceraldehyde 3-phosphate. D-Fructose 6-phosphate + D-Glyceraldehyde 3-phosphate <=> D-Erythrose 4-phosphate + D-Xylulose 5-phosphate (R01067, EC 2.2.1.1). Catalysed by transketolase: AWQ21_04495.
9. D-Fructose 6-phosphate <=> alpha-D-Glucose 6-phosphate. alpha-D-Glucose 6-phosphate <=> D-Fructose 6-phosphate (R13199, EC 5.3.1.9). Catalysed by glucose-6-phosphate isomerase: pgi (AWQ21_04810).
10. alpha-D-Glucose 6-phosphate <=> beta-D-Glucose 6-phosphate (R02739, EC 5.3.1.9). Catalysed by glucose-6-phosphate isomerase: pgi.

Formaldehyde assimilation, ribulose monophosphate pathway (module M00345, partly present)
1. D-Ribulose 5-phosphate + Formaldehyde <=> D-arabino-Hex-3-ulose 6-phosphate. Reaction R05338. No gene is listed for this step.
2. D-arabino-Hex-3-ulose 6-phosphate <=> D-Fructose 6-phosphate. Reaction R05339. No gene is listed for this step.
3. D-Fructose 6-phosphate => D-Fructose 1,6-bisphosphate. ATP + D-Fructose 6-phosphate <=> ADP + D-Fructose 1,6-bisphosphate (R00756, EC 2.7.1.11). Catalysed by ATP-dependent phosphofructokinase / diphosphate-dependent phosphofructokinase: AWQ21_00820.
4. D-Fructose 1,6-bisphosphate <=> D-Glyceraldehyde 3-phosphate. D-Fructose 1,6-bisphosphate <=> Glycerone phosphate + D-Glyceraldehyde 3-phosphate (R01068, EC 4.1.2.13). Catalysed by fructose-bisphosphate aldolase, class II: AWQ21_06860.

Further reactions
* 2-Dehydro-3-deoxy-6-phospho-D-gluconate <=> D-Glyceraldehyde 3-phosphate + Pyruvate (R05605, EC 4.1.2.14). Catalysed by 2-dehydro-3-deoxyphosphogluconate aldolase / (4S)-4-hydroxy-2-oxoglutarate aldolase: AWQ21_00650.
* D-Ribose 5-phosphate <=> 5-Phospho-alpha-D-ribose 1-diphosphate. ATP + D-Ribose 5-phosphate <=> AMP + 5-Phospho-alpha-D-ribose 1-diphosphate (R01049, EC 2.7.6.1). Catalysed by ribose-phosphate pyrophosphokinase: AWQ21_13655.
* D-Fructose 6-phosphate <=> D-Fructose 1,6-bisphosphate. Diphosphate + D-Fructose 6-phosphate <=> Orthophosphate + D-Fructose 1,6-bisphosphate (R00764, EC 2.7.1.90). Catalysed by ATP-dependent phosphofructokinase / diphosphate-dependent phosphofructokinase: AWQ21_00820.
* D-Fructose 1,6-bisphosphate => D-Fructose 6-phosphate. D-Fructose 1,6-bisphosphate + H2O <=> D-Fructose 6-phosphate + Orthophosphate (R00762, EC 3.1.3.11). Catalysed by fructose-1,6-bisphosphatase I: AWQ21_01685; fructose-1,6-bisphosphatase II / sedoheptulose-1,7-bisphosphatase: AWQ21_06170.
* alpha-D-Glucose 6-phosphate <=> beta-D-Fructose 6-phosphate (R02740, EC 5.3.1.9). Catalysed by glucose-6-phosphate isomerase: pgi.
* 2-Deoxy-D-ribose 5-phosphate <=> D-Glyceraldehyde 3-phosphate. 2-Deoxy-D-ribose 5-phosphate <=> D-Glyceraldehyde 3-phosphate + Acetaldehyde (R01066, EC 4.1.2.4). Catalysed by deoxyribose-phosphate aldolase: AWQ21_03790.

Modules complete in this genome
* Pentose phosphate pathway (Pentose phosphate cycle) (M00004)
* PRPP biosynthesis, ribose-5P => PRPP (M00005)
* Pentose phosphate pathway, oxidative phase, glucose-6P => ribulose-5P (M00006)
* Pentose phosphate pathway, non-oxidative phase, fructose-6P => ribose-5P (M00007)
